One subsystem of S1SBMLmodel (Benjamin-Reyes-S/MitoCore-curation-workflow), a genome-scale metabolic model of Homo sapiens: 11 reactions.

1. CO2tm CO2 transport (diffusion), mitochondrial
   CO2 [cytosol] <-> CO2 [mitochondrion]

2. H2Otm H2O transport, mitochondrial
   H2O [cytosol] <-> H2O [mitochondrion]

3. O2tm O2 transport (diffusion)
   Oxygen [cytosol] <-> Oxygen [mitochondrion]

4. GLYCtm glycerol transport
   Glycerol [cytosol] <-> Glycerol [mitochondrion]

5. CYANtm Cyanide transport via diffusion
   Cyanide ion [cytosol] <-> Cyanide ion [mitochondrion]

6. TCYNTtmB MitoCore Thiocyanate transport via diffusion (mitochondrial)
   Thiocyanate [mitochondrion] + 0.82 Proton Motive Force [cytosol] <-> Thiocyanate [cytosol] + 0.82 Proton Motive Force [mitochondrion]

7. PCREATtmdiffirB MitoCore Phosphocreatine transport to/from mitochondria
   Phosphocreatine [mitochondrion] + 0.82 Proton Motive Force [cytosol] <-> Phosphocreatine [cytosol] + 0.82 Proton Motive Force [mitochondrion]

8. r0838B MitoCore Ammonia free diffusion
   Ammonia [cytosol] + 0.82 Proton Motive Force [cytosol] <-> Ammonia [mitochondrion] + 0.82 Proton Motive Force [mitochondrion]

9. CREATtmdiffir Creatine transport to/from mitochondria
   Creatine [cytosol] <-> Creatine [mitochondrion]

10. r0941 Bicarbonate diffusion
   HCO3- [cytosol] <-> HCO3- [mitochondrion]

11. Biomasst MitoCore Biomass pseudo transport
   Biomass [cytosol] <-> Biomass [mitochondrion]

Subsystem: Mitochondrial transport - diffusion / artificial